BiGGr 562_16328: Glycine and Serine Metabolism
Organism: Escherichia coli (genome 562.16328)
19 reactions and 22 genes.
The model file names no subsystems; reactions are grouped by the subsystem or pathway that their identifiers have in BiGG, VMH, KEGG or MetaCyc, so a group may be only a fragment of its pathway.

1. L-threonine dehydrogenase, EC 1.1.1.103
   NAD(1-) + L-threonine zwitterion -> L-2-amino-3-oxobutanoic acid + hydron + NADH(2-)  (cytosol)
   Genes: HMEHKHHG_05369 or HMEHKHHG_05337 or HMEHKHHG_05338

2. glycine C-acetyltransferase, EC 2.3.1.29, 2.3.1.37
   acetyl-CoA(4-) + glycine <-> L-2-amino-3-oxobutanoic acid + coenzyme A(4-)  (cytosol)
   Genes: HMEHKHHG_00946

3. (S)-alpha-hydroxyglutarate dehydrogenase, EC 1.1.1.272, 1.1.1.399, 1.1.1.
   NAD(1-) + (S)-2-hydroxyglutarate(2-) <-> 2-oxoglutarate(2-) + hydron + NADH(2-)  (cytosol)
   Genes: HMEHKHHG_01108

4. (R)-alpha-hydroxyglutarate dehydrogenase
   NAD(1-) + (R)-2-hydroxyglutarate(2-) <-> 2-oxoglutarate(2-) + hydron + NADH(2-)  (cytosol)
   Genes: HMEHKHHG_01108

5. L-serine dehydrogenase, EC 1.1.1.276
   NADP(3-) + L-serine <-> L-3-oxoalanine zwitterion + hydron + NADPH(4-)  (cytosol)
   Genes: HMEHKHHG_02806

6. D-serine dehydrogenase
   NADP(3-) + D-serine <-> L-3-oxoalanine zwitterion + hydron + NADPH(4-)  (cytosol)
   Genes: HMEHKHHG_02806

7. glycerate kinase, EC 2.7.1.165, 2.7.1.31
   ATP(4-) + D-glycerate -> 2-phosphonato-D-glycerate(3-) + ADP(3-) + hydron  (cytosol)
   Genes: HMEHKHHG_00735

8. phospho-L-serine phosphatase (periplasmic), EC 3.1.3.3
   water + O-phosphonato-L-serine(2-) -> hydrogenphosphate + L-serine  (periplasm)
   Genes: HMEHKHHG_05107 or HMEHKHHG_04263

9. sarcosine oxidase, EC 1.5.3.1
   water + dioxygen + sarcosine -> formaldehyde + glycine + hydrogen peroxide  (cytosol)
   Genes: HMEHKHHG_03371

10. glycine hydroxymethyltransferase, reversible, EC 2.1.2.1
   L-serine + (6S)-5,6,7,8-tetrahydrofolate(2-) <-> glycine + water + (6R)-5,10-methylenetetrahydrofolate(2-)  (cytosol)
   Genes: HMEHKHHG_01510

11. 4-hydroxy-L-threonine aldolase
   4-hydroxy-L-threonine <-> (Z)-1,2-ethenediol + glycine  (cytosol)
   Genes: HMEHKHHG_03709

12. N-methyltryptophan oxidase, EC 1.5.3.2
   3-(1H-indol-3-yl)-2-(methylamino)propanoic acid + water + dioxygen -> formaldehyde + hydrogen peroxide + L-tryptophan zwitterion  (cytosol)
   Genes: HMEHKHHG_03371

13. phosphoglycerate dehydrogenase, EC 1.1.1.95
   3-phosphonato-D-glycerate(3-) + NAD(1-) -> 3-phosphonatooxypyruvate(3-) + hydron + NADH(2-)  (cytosol)
   Genes: HMEHKHHG_01108

14. phosphoserine transaminase, EC 2.6.1.52
   3-phosphonatooxypyruvate(3-) + L-glutamate(1-) -> 2-oxoglutarate(2-) + O-phosphonato-L-serine(2-)  (cytosol)
   Genes: HMEHKHHG_03655

15. phosphoserine phosphatase (L-serine), EC 3.1.3.3
   water + O-phosphonato-L-serine(2-) -> hydrogenphosphate + L-serine  (cytosol)
   Genes: HMEHKHHG_04721

16. L-serine deaminase, EC 4.3.1.15, 4.3.1.17, 4.3.1.19
   L-serine -> ammonium + pyruvate  (cytosol)
   Genes: HMEHKHHG_00746 or HMEHKHHG_02499 or HMEHKHHG_01235 or HMEHKHHG_00074 or HMEHKHHG_00741

17. D-serine deaminase, EC 4.3.1.18
   D-serine -> ammonium + pyruvate  (cytosol)
   Genes: HMEHKHHG_01745

18. S-2-hydroxyglutarate oxidase
   dioxygen + (S)-2-hydroxyglutarate(2-) -> 2-oxoglutarate(2-) + hydrogen peroxide  (cytosol)
   Genes: HMEHKHHG_01379

19. 4-Hydroxy-L-threonine kinase, EC 2.7.1
   4-hydroxy-L-threonine + ATP(4-) -> ADP(3-) + hydron + 4-(phosphonatooxy)-L-threonine(2-)  (cytosol)
   Genes: HMEHKHHG_04705

Genes: HMEHKHHG_00746, HMEHKHHG_02499, HMEHKHHG_01235, HMEHKHHG_00074, HMEHKHHG_00741, HMEHKHHG_05369, HMEHKHHG_05337, HMEHKHHG_05338, HMEHKHHG_01510, HMEHKHHG_00946, HMEHKHHG_00735, HMEHKHHG_03655, HMEHKHHG_04721, HMEHKHHG_01108, HMEHKHHG_05107, HMEHKHHG_04263, HMEHKHHG_03371, HMEHKHHG_01745, HMEHKHHG_02806, HMEHKHHG_01379, HMEHKHHG_03709, HMEHKHHG_04705